Nicotinate and nicotinamide metabolism in an organism or community that the file does not name
Subsystem of SRR9275493.asm1 (Gibbons-Lab/2021_microbiome_course_data), a genome-scale metabolic model of an organism or community that the file does not name. It holds 3 reactions and 2 genes.
The model file names no subsystems; reactions are grouped by the subsystem or pathway that their identifiers have in BiGG, VMH, KEGG or MetaCyc, so a group may be only a fragment of its pathway.

1. L-aspartate oxidase, EC 1.4.1.21
   L-Aspartate + NAD+ -> 2 H+ + Iminoaspartate + NADH  (cytosol)
   Genes: k141_248_42

2. L-aspartate oxidase, EC 1.4.1.21
   L-Aspartate + NADP+ -> 2 H+ + Iminoaspartate + NADPH  (cytosol)
   Genes: k141_248_42

3. NAPRTase (rev), EC 2.4.2.11
   H+ + Nicotinate + 5-Phospho-alpha-D-ribose 1-diphosphate <-> Nicotinate D-ribonucleotide + Diphosphate  (cytosol)
   Genes: k141_162_139